Steroid metabolism in Homo sapiens
Subsystem of Th17_SpecificModel_matlab (HelikarLab/COMO), a genome-scale metabolic model of Homo sapiens. It holds 18 reactions and 20 genes.

- 17Beta-Hydroxy-5Alpha-Androstan-3-One + 3'-Phosphoadenylyl Sulfate -> 5Alpha-Dihydrotestosterone Sulfate + H+ + Adenosine 3,5-Bismonophosphate in the cytoplasm. 5alpha-Dihydrotestosterone sulfotransferase (EC 2.8.2.2), encoded by SULT2A1 or SULT1A3.
- Cholesterol + 3'-Phosphoadenylyl Sulfate -> Cholesterol Sulfate + H+ + Adenosine 3,5-Bismonophosphate in the cytoplasm. Steroid sulfotransferase (EC 2.8.2.2), encoded by SULT2B1 or SULT1A3.
- 16Alpha-Hydroxyestrone + H+ + NADH -> Estriol + NAD+ in the endoplasmic_reticulum. ESTR2r (EC 6.2.1.2), no gene assigned.
- Estrone + 3'-Phosphoadenylyl Sulfate -> Estrone 3-Sulfate + H+ + Adenosine 3,5-Bismonophosphate in the cytoplasm. Estrogen sulfotransferase (EC 2.8.2.4), encoded by SULT1E1 or SULT1A1 or SULT1A3.
- 3Alpha,7Alpha,12Alpha-Trihydroxy-5Beta-Cholest-24-Enoyl Coenzyme A + H2O -> (24R,25R)-3Alpha,7Alpha,12Alpha,24-Tetrahydroxy-5Beta-Cholestan-26-Oyl Coenzyme A in the mitochondrion. 3Alpha, 7Alpha, 12Alpha-Trihydroxy-5Beta-Cholest-24-Enoyl Coenzyme A Hydratase (EC 4.2.1.107), encoded by HSD17B4.
- (24R,25R)-3Alpha,7Alpha,12Alpha,24-Tetrahydroxy-5Beta-Cholestan-26-Oyl Coenzyme A + NAD+ <-> 3A,7A,12A-Trihydroxy-5B-24-Oxocholestanoyl Coenzyme A + H+ + NADH in the mitochondrion. 3-Hydroxyacyl Coenzyme A Dehydrogenase (EC 1.1.1.35, 1.1.1.211), encoded by HSD17B10 or HADHA or HADH.
- Cholesterol + H+ + NADPH + Oxygen -> Cholest-5-En-3Beta,22R-Diol + H2O + NADP+ in the mitochondrion. HMR 1927 (EC 1.14.13.-), encoded by COQ6 or CYP2E1 or CYP4V2.
- 5Alpha-Pregnane-3,20-Dione + NADP+ <-> H+ + NADPH + Progesterone in the cytoplasm. Transferred to 1.3.1.30 And 1.3.1.22, no gene assigned.
- Estrone [endoplasmic_reticulum] + H+ [cytoplasm] + NADPH [endoplasmic_reticulum] -> Estradiol [endoplasmic_reticulum] + NADP+ [endoplasmic_reticulum]. 17Beta-Estradiol 17-Dehydrogenase (EC 1.1.1.62, 1.1.1.64), encoded by HSD17B6 or HSD17B2 or HSD17B7P2 or HSD17B1 or HSD17B8 or HSD17B7 or HSD17B12 or HSD17B11.
- Estradiol + H+ + NADPH + Oxygen -> Estriol + H2O + NADP+ in the endoplasmic_reticulum. ESTRr, no gene assigned.
- Estrone + H+ + NADPH <-> Estradiol + NADP+ in the cytoplasm. Testicular 17-beta-hydroxysteroid dehydrogenase (EC 1.1.1.62), encoded by HSD17B1 or HSD17B8. direct enzymatic rates quantified in human brain tissue
- Estrone + H+ + NADPH -> Estradiol + NADP+ in the endoplasmic_reticulum. Testicular 17-beta-hydroxysteroid dehydrogenase (EC 1.1.1.62), encoded by HSD17B7. Recombinant cDNA from human granulosa cells were purified and used in an enzyme assay, Km and Kcat values quantified
- Androsterone + H+ + NADPH + 1.5 Oxygen -> 16Alpha-Hydroxydehydroepiandrosterone + 2 H2O + NADP+ in the endoplasmic_reticulum. 17-beta-hydroxysteroid dehydrogenase (type 7) (EC 1.1.1.62), encoded by HSD17B7. PMID 14643063. see PMID: 14643063 inferred use of O2 for oxidation - biochemical details have not yet been experimentally elucidated NJ
- 3'-Phosphoadenylyl Sulfate + Pregnenolone -> H+ + Adenosine 3,5-Bismonophosphate + Pregnenolone Sulfate in the cytoplasm. Steroid sulfotransferase (EC 2.8.2.2), encoded by SULT2A1 or SULT2B1 or SULT1A3.
- 17Alpha-Hydroxyprogesterone + NADPH + Oxygen -> Acetate + Androst-4-Ene-3,17-Dione + H2O + NADP+ in the cytoplasm. RE1096 (EC 2.4.1.17), no gene assigned.
- 17Alpha-Hydroxypregnenolone + NADPH + Oxygen -> Acetate + 3Beta-Hydroxyandrost-5-En-17-One + H2O + NADP+ in the cytoplasm. RE1134 (EC 2.4.1.17), no gene assigned.
- 3Beta-Hydroxyandrost-5-En-17-One + 3'-Phosphoadenylyl Sulfate -> 3Beta-Hydroxyandrost-5-En-17-One 3-Sulfate + H+ + Adenosine 3,5-Bismonophosphate in the cytoplasm. Dehydroepiandrosterone sulfotransferase (EC 2.8.2.2), encoded by SULT1E1 or SULT2A1 or SULT1A3.
- 3'-Phosphoadenylyl Sulfate + Testosterone -> H+ + Adenosine 3,5-Bismonophosphate + Testosterone Sulfate in the cytoplasm. Testosterone sulfotransferase (EC 2.8.2.2), encoded by SULT2A1 or SULT1A3.